KBase model GCF_000828655.1: Alanine, aspartate and glutamate metabolism
Organism: Pseudothermotoga caldifontis AZM44c09
12 reactions and 8 genes.
The model file names no subsystems; reactions are grouped by the subsystem or pathway that their identifiers have in BiGG, VMH, KEGG or MetaCyc, so a group may be only a fragment of its pathway.

- ATP + L-Aspartate + Citrulline => PPi + AMP + 2 H+ + L-Argininosuccinate in the cytosol. L-Citrulline:L-aspartate ligase (AMP-forming) (EC 6.3.4.5), no gene assigned.
- L-Argininosuccinate => L-Arginine + Fumarate in the cytosol. 2-(Nomega-L-arginino)succinate arginine-lyase (fumarate-forming) (EC 4.3.2.1), no gene assigned.
- H2O + ATP + L-Aspartate + L-Glutamine => PPi + AMP + L-Glutamate + 2 H+ + L-Asparagine in the cytosol. L-aspartate:L-glutamine amido-ligase (AMP-forming) (EC 6.3.5.4), encoded by TSP01S_RS07230.
- L-Glutamine + D-fructose-6-phosphate <=> L-Glutamate + D-Glucosamine phosphate in the cytosol. L-glutamine:D-fructose-6-phosphate isomerase (deaminating) (EC 2.6.1.16), encoded by TSP01S_RS07625.
- H2O + NAD + L-Glutamate <=> NADH + NH3 + 2-Oxoglutarate + H+ in the cytosol. L-Glutamate:NAD+ oxidoreductase (deaminating) (EC 1.4.1.2, 1.4.1.3, 1.4.1.4), encoded by TSP01S_RS02780.
- H2O + NADP + L-Glutamate <=> NADPH + NH3 + 2-Oxoglutarate + H+ in the cytosol. L-Glutamate:NADP+ oxidoreductase (deaminating) (EC 1.4.1.3, 1.4.1.4), encoded by TSP01S_RS02780.
- 2-Oxoglutarate + L-Aspartate <=> L-Glutamate + Oxaloacetate in the cytosol. L-Aspartate:2-oxoglutarate aminotransferase (EC 2.6.1.1), encoded by TSP01S_RS00455 and TSP01S_RS03540.
- ATP + NH3 + L-Glutamate => ADP + Phosphate + L-Glutamine + H+ in the cytosol. L-Glutamate:ammonia ligase (ADP-forming) (EC 6.3.1.2), encoded by TSP01S_RS06350.
- H2O + L-Glutamine => NH3 + L-Glutamate in the cytosol. L-Glutamine amidohydrolase (EC 3.5.1.2, 3.5.1.38, 6.3.5.4), encoded by TSP01S_RS06470.
- NADP + 2 L-Glutamate <=> NADPH + 2-Oxoglutarate + L-Glutamine + H+ in the cytosol. L-Glutamate:NADP+ oxidoreductase (transaminating) (EC 1.4.1.13), encoded by TSP01S_RS01295.
- Pyruvate + L-Glutamate => 2-Oxoglutarate + L-Alanine in the cytosol. L-Alanine:2-oxoglutarate aminotransferase (EC 2.6.1.2), no gene assigned.
- L-Glutamate + H+ => CO2 + GABA in the cytosol. L-glutamate 1-carboxy-lyase (4-aminobutanoate-forming) (EC 4.1.1.15), no gene assigned.